One subsystem of P. vulgatus ATCC 8482 (complicatedZ/CGP), a genome-scale metabolic model of an organism or community that the file does not name: 10 reactions and 14 genes.
The model file names no subsystems; reactions are grouped by the subsystem or pathway that their identifiers have in BiGG, VMH, KEGG or MetaCyc, so a group may be only a fragment of its pathway.

reaction | equation | compartment | EC | gene rule | PMID
maltose glucohydrolase | H2O + Maltose → 2 D-Glucose | cytosol | 3.2.1.20 | AOEDCJNG_00140 or AOEDCJNG_00648 or AOEDCJNG_00779 or AOEDCJNG_01167 or AOEDCJNG_00123 | -
Amylomaltase (maltotetraose) | Maltose + Maltotetraose ⇌ D-Glucose + Maltopentaose | cytosol | 2.4.1.25, 2.4.1.8, 3.2.1.20 | AOEDCJNG_01441 | -
Amylomaltase (maltopentaose) | Maltose + Maltopentaose ⇌ D-Glucose + Maltohexaose | cytosol | 2.4.1.25, 2.4.1.8, 3.2.1.20 | AOEDCJNG_01441 | -
Amylomaltase (maltotriose) | Maltose + Amylotriose ⇌ D-Glucose + Maltotetraose | cytosol | 2.4.1.25, 2.4.1.8, 3.2.1.20 | AOEDCJNG_01441 | -
alpha,alpha-Trehalose glucohydrolase | H2O + TRHL ⇌ 2 D-Glucose | cytosol | 3.2.1.28 | AOEDCJNG_00387 or AOEDCJNG_00387 | -
Maltose:phosphate 1-beta-D-glucosyltransferase | Phosphate + Maltose ⇌ D-Glucose + beta-D-Glucose 1-phosphate | cytosol | 2.4.1.8 | AOEDCJNG_03677 or AOEDCJNG_03629 | -
beta-D-Glucose 1-phosphate 1,6-phosphomutase | beta-D-Glucose 1-phosphate ⇌ beta-D-Glucose 6-phosphate | cytosol | 5.4.2.6 | AOEDCJNG_04239 | -
cellobiose glucohydrolase | H2O + CELB → 2 D-Glucose | cytosol | 3.2.1.21, 3.2.1.74 | AOEDCJNG_00584 or AOEDCJNG_00771 | -
Trehalose-6-phosphate phosphohydrolase | H2O + Trehalose 6-phosphate → Phosphate + TRHL | cytosol | 3.1.3.12 | AOEDCJNG_03369 | -
CTP:alpha-D-glucose-1-phosphate cytidylyltransferase | CTP + Glucose-1-phosphate → PPi + CDP-glucose | cytosol | 2.7.7.33 | AOEDCJNG_04153 | -

Genes: AOEDCJNG_00140, AOEDCJNG_00648, AOEDCJNG_00779, AOEDCJNG_01167, AOEDCJNG_00123, AOEDCJNG_01441, AOEDCJNG_00584, AOEDCJNG_00771, AOEDCJNG_00387, AOEDCJNG_03677, AOEDCJNG_03629, AOEDCJNG_03369, AOEDCJNG_04239, AOEDCJNG_04153

Subsystem: Starch and sucrose metabolism